Arginine and proline metabolism in Listeria monocytogenes SLCC2376
Subsystem of Path2Models BMID000000142701, a genome-scale metabolic model of Listeria monocytogenes SLCC2376. It holds 28 reactions and 21 genes.
The model assigns no subsystems; reactions are grouped by the KEGG pathway of their KEGG reaction, so a group may be only a fragment of its pathway. Arrows are two-way because the pipeline did not curate directions.

1. L-Glutamate:ammonia ligase (ADP-forming), EC 6.3.1.2
   H(+) + L-glutamine zwitterion + ADP + phosphate ⇌ NH4(+) + ATP + L-glutamate  (intracellular)
   Genes: LMOSLCC2376_1253

2. L-Glutamate:NADP+ oxidoreductase (deaminating), EC 1.4.1.13, 1.4.1.2, 1.4.1.3, 1.4.1.4
   H2O + NADP(+) + L-glutamate ⇌ H(+) + NH4(+) + 2-oxoglutarate + NADPH  (intracellular)
   Genes: LMOSLCC2376_0539 or LMOSLCC2376_1690 or LMOSLCC2376_1691 or LMOSLCC2376_1859

3. L-erythro-4-hydroxyglutamate:2-oxoglutarate aminotransferase, EC 2.6.1.1, 2.6.1.23
   2-oxoglutarate + 4-hydroxy-L-glutamate(1-) ⇌ L-glutamate + D-4-hydroxy-2-oxoglutarate  (intracellular)
   Genes: LMOSLCC2376_1859 or LMOSLCC2376_1577

4. D-Aspartate:2-oxoglutarate aminotransferase, EC 2.6.1.21
   4-hydroxy-L-glutamate(1-) + oxaloacetate ⇌ D-4-hydroxy-2-oxoglutarate + D-aspartate(1-)  (intracellular)
   Genes: LMOSLCC2376_1577 or LMOSLCC2376_1859

5. acetyl-CoA:L-glutamate N-acetyltransferase, EC 2.1.4.1, 2.3.1.1
   H(+) + CoA + N-acetyl-L-glutamate(2-) ⇌ acetyl-CoA(4-) + L-glutamate  (intracellular)
   Genes: LMOSLCC2376_1549

6. acetyl-CoA:putrescine N-acetyltransferase, EC 2.3.1.57
   H(+) + N-acetylputrescinium + CoA ⇌ putrescine + acetyl-CoA(4-)  (intracellular)
   Genes: LMOSLCC2376_0009 or LMOSLCC2376_2296

7. N-Acetylputrescine acetylhydrolase, EC 3.5.1.62
   putrescine + acetate ⇌ N-acetylputrescinium + H2O  (intracellular)
   Genes: LMOSLCC2376_0009 or LMOSLCC2376_2296

8. N2-Acetyl-L-ornithine:L-glutamate N-acetyltransferase, EC 2.3.1.35
   L-ornithinium(1+) + N-acetyl-L-glutamate(2-) ⇌ N(2)-acetyl-L-ornithine zwitterion + L-glutamate  (intracellular)
   Genes: LMOSLCC2376_1549

9. N2-Acetyl-L-ornithine amidohydrolase, EC 3.5.1.14, 3.5.1.16
   H2O + N(2)-acetyl-L-ornithine zwitterion ⇌ L-ornithinium(1+) + acetate  (intracellular)
   Genes: LMOSLCC2376_1549

10. Carbamoyl-phosphate:L-ornithine carbamoyltransferase, EC 2.1.3.3
   H(+) + L-citrulline zwitterion + phosphate ⇌ L-ornithinium(1+) + carbamoyl phosphate(2-)  (intracellular)
   Genes: LMOSLCC2376_1546

11. ATP:L-glutamate 5-phosphotransferase, EC 2.7.2.11
   ATP + L-glutamate ⇌ L-gamma-glutamyl phosphate(2-) + ADP  (intracellular)
   Genes: LMOSLCC2376_1213

12. L-glutamate-5-semialdehyde:NADP+ 5-oxidoreductase (phosphorylating), EC 1.2.1.41
   H(+) + L-gamma-glutamyl phosphate(2-) + NADPH ⇌ L-glutamic 5-semialdehyde zwitterion + NADP(+) + phosphate  (intracellular)
   Genes: LMOSLCC2376_1212

13. N-acetyl-L-glutamate-5-semialdehyde:NADP+ 5-oxidoreductase (phosphrylating), EC 1.2.1.38
   H(+) + N-acetyl-L-gamma-glutamyl phosphate(3-) + NADPH ⇌ 2-acetamido-5-oxopentanoate + NADP(+) + phosphate  (intracellular)
   Genes: LMOSLCC2376_1550

14. L-Proline:NADP+ 5-oxidoreductase, EC 1.5.1.2
   2 H(+) + (S)-1-pyrroline-5-carboxylate + NADPH ⇌ L-proline + NADP(+)  (intracellular)
   Genes: LMOSLCC2376_0382 or LMOSLCC2376_1342

15. trans-4-Hydroxy-L-proline:NADP+ 5-oxidoreductase, EC 1.5.1.12, 1.5.1.2
   H(+) + H(+) + NADPH + 1-pyrroline-3-hydroxy-5-carboxylate ⇌ NADP(+) + trans-4-hydroxy-L-proline zwitterion  (intracellular)
   Genes: LMOSLCC2376_0382 or LMOSLCC2376_1342

16. trans-4-Hydroxy-L-proline:NAD+ 5-oxidoreductase, EC 1.5.1.12, 1.5.1.2
   H(+) + H(+) + NADH(2-) + 1-pyrroline-3-hydroxy-5-carboxylate ⇌ NAD(+) + trans-4-hydroxy-L-proline zwitterion  (intracellular)
   Genes: LMOSLCC2376_0382 or LMOSLCC2376_1342

17. trans-4-Hydroxy-L-proline:(acceptor) oxidoreductase, EC 1.5.-.-, 1.5.1.12, 1.5.99.8
   H(+) + FADH2 + 1-pyrroline-3-hydroxy-5-carboxylate ⇌ trans-4-hydroxy-L-proline zwitterion + FAD  (intracellular)
   Genes: LMOSLCC2376_0382 or LMOSLCC2376_1342

18. L-Proline:NAD+ 5-oxidoreductase, EC 1.5.1.2, 1.5.99.8
   H(+) + H(+) + NADH(2-) + (S)-1-pyrroline-5-carboxylate ⇌ L-proline + NAD(+)  (intracellular)
   Genes: LMOSLCC2376_0382 or LMOSLCC2376_1342

19. L-glutamate:NAD+ oxidoreductase (deaminating), EC 1.4.1.2, 1.4.1.3, 1.4.1.4
   H2O + NAD(+) + L-glutamate ⇌ H(+) + NADH(2-) + NH4(+) + 2-oxoglutarate  (intracellular)
   Genes: LMOSLCC2376_0539 or LMOSLCC2376_1690 or LMOSLCC2376_1691 or LMOSLCC2376_1859

20. 4-Guanidinobutanamide amidohydrolase, EC 3.5.1.4
   H2O + 4-guanidiniumylbutanamide(1+) ⇌ 4-guanidinobutanoic acid zwitterion + NH4(+)  (intracellular)
   Genes: LMOSLCC2376_2500

21. L-Arginine iminohydrolase, EC 3.5.3.15, 3.5.3.6
   H2O + L-argininium(1+) ⇌ NH4(+) + L-citrulline zwitterion  (intracellular)
   Genes: LMOSLCC2376_0040

22. L-Citrulline:L-aspartate ligase (AMP-forming), EC 6.3.4.5
   H(+) + diphosphate(3-) + AMP + (N(omega)-L-arginino)succinate(1-) ⇌ L-citrulline zwitterion + ATP + L-aspartate(1-)  (intracellular)
   Genes: LMOSLCC2376_2046

23. L-Arginine,NADPH:oxygen oxidoreductase (nitric-oxide-forming), EC 1.14.13.165, 1.14.13.39
   4 H2O + 2 L-citrulline zwitterion + 2 nitric oxide + 3 NADP(+) ⇌ H(+) + 4 dioxygen + 3 NADPH + 2 L-argininium(1+)  (intracellular)
   Genes: LMOSLCC2376_0040

24. 2-(Nomega-L-arginino)succinate arginine-lyase (fumarate-forming), EC 4.3.2.1
   L-argininium(1+) + fumarate(2-) ⇌ (N(omega)-L-arginino)succinate(1-)  (intracellular)
   Genes: LMOSLCC2376_2047

25. L-Glutamine amidohydrolase, EC 1.4.1.13, 1.4.7.1, 3.5.1.2, 3.5.1.38, 4.3.3.6, 6.3.5.4, 6.3.5.5
   H2O + L-glutamine zwitterion ⇌ NH4(+) + L-glutamate  (intracellular)
   Genes: LMOSLCC2376_1253

26. L-proline:(acceptor) oxidoreductase, EC 1.5.99.8
   H(+) + AH2 + (S)-1-pyrroline-5-carboxylate ⇌ L-proline + an oxidized electron acceptor  (intracellular)
   Genes: LMOSLCC2376_0382 or LMOSLCC2376_1342

27. ATP:N-acetyl-L-glutamate 5-phosphotransferase, EC 2.7.2.8
   ATP + N-acetyl-L-glutamate(2-) ⇌ N-acetyl-L-gamma-glutamyl phosphate(3-) + ADP  (intracellular)
   Genes: LMOSLCC2376_1548

28. Creatinine amidohydrolase, EC 3.5.2.10
   creatinine + H2O ⇌ creatine zwitterion  (intracellular)
   Genes: LMOSLCC2376_2544